Sphingolipid metabolism in Streptococcus oralis (strain Uo5)
Subsystem of Path2Models BMID000000140994, a genome-scale metabolic model of Streptococcus oralis (strain Uo5). It holds 2 reactions and 2 genes.
The model assigns no subsystems; reactions are grouped by the KEGG pathway of their KEGG reaction, so a group may be only a fragment of its pathway. Arrows are two-way because the pipeline did not curate directions.

1. Digalactosylceramide galactohydrolase (MNXR54757_i), EC 3.2.1.22
   H2O + lactosyl-N-acylsphingosine <-> D-galactosyl-N-acylsphingosine + D-galactopyranose  (intracellular)
   Genes: SOR_0433

2. Acylneuraminyl hydrolase (MNXR15527_i), EC 3.2.1.18
   H2O + GM4 <-> H(+) + N-acetylneuraminate + D-galactosyl-N-acylsphingosine  (intracellular)
   Genes: SOR_0548